One subsystem of Path2Models BMID000000141344, a genome-scale metabolic model of Thermobaculum terrenum (strain ATCC BAA-798 / YNP1): 15 reactions and 13 genes.
The model assigns no subsystems; reactions are grouped by the KEGG pathway of their KEGG reaction, so a group may be only a fragment of its pathway. Arrows are two-way because the pipeline did not curate directions.

reaction | equation | compartment | EC | gene rule | PMID
L-Phenylalanine:2-oxoglutarate aminotransferase | 2-oxoglutarate + L-phenylalanine <=> keto-phenylpyruvate + L-glutamate | intracellular | 2.6.1.1, 2.6.1.24, 2.6.1.42, 2.6.1.5, 2.6.1.57, 2.6.1.58, 2.6.1.60, 2.6.1.7, 2.6.1.9 | Tter_0660 or Tter_0256 | -
D-phenylalanine:acceptor oxidoreductase (deaminating) | H2O + D-phenylalanine zwitterion + an oxidized electron acceptor <=> NH4(+) + keto-phenylpyruvate + AH2 | intracellular | 1.4.99.1 | Tter_1324 | -
L-phenylalanine:NAD+ oxidoreductase (deaminating) | H2O + NAD(+) + L-phenylalanine <=> H(+) + NADH(2-) + NH4(+) + keto-phenylpyruvate | intracellular | 1.4.1.20, 1.4.1.9 | Tter_0256 or Tter_0660 | -
trans-cinnamate,NADH:oxygen oxidoreductase (2,3-hydroxylating) | H(+) + NADH(2-) + dioxygen + (2E)-3-phenylprop-2-enoate <=> (2E)-3-(cis-5,6-dihydroxycyclohexa-1,3-dien-1-yl)prop-2-enoate + NAD(+) | intracellular | 1.14.12.19 | Tter_1694 | -
3-phenylpropanoate,NADH:oxygen oxidoreductase (2,3-hydroxylating) | H(+) + NADH(2-) + 3-phenylpropionate + dioxygen <=> 3-(cis-5,6-dihydroxycyclohexa-1,3-dienyl)propanoate + NAD(+) | intracellular | 1.14.12.19 | Tter_1694 | -
(S)-3-hydroxyacyl-CoA:NAD+ oxidoreductase | H(+) + NADH(2-) + 3-oxoadipyl-CoA(5-) <=> 3-hydroxyadipyl-CoA + NAD(+) | intracellular | 1.1.1.157, 1.1.1.35 | Tter_1671 | -
Phenylethylalcohol:NAD+ oxidoreductase | H(+) + NADH(2-) + phenylacetaldehyde <=> 2-phenylethanol + NAD(+) | intracellular | 1.1.1.1, 1.1.1.90 | MetaCyc_GHMJ_2315_MONOMER or MetaCyc_GHMJ_854_MONOMER or MetaCyc_GHMJ_1336_MONOMER | -
acetaldehyde:NAD+ oxidoreductase (CoA-acetylating) | H(+) + NADH(2-) + acetyl-CoA(4-) <=> CoA + acetaldehyde + NAD(+) | intracellular | 1.2.1.10 | MetaCyc_GHMJ_217_MONOMER or MetaCyc_GHMJ_569_MONOMER or MetaCyc_GHMJ_892_MONOMER or MetaCyc_GHMJ_1279_MONOMER | -
L-Phenylalanine:oxygen oxidoreductase (deaminating) | H2O + dioxygen + L-phenylalanine <=> NH4(+) + keto-phenylpyruvate + hydrogen peroxide | intracellular | 1.4.3.2 | Tter_0256 or Tter_0660 | -
L-phenylalanine:pyruvate aminotransferase | pyruvate + L-phenylalanine <=> keto-phenylpyruvate + L-alanine zwitterion | intracellular | 2.6.1.58 | Tter_0256 or Tter_0660 | -
2-oxepin-2(3H)-ylideneacetyl-CoA hydrolyase | H2O + oxepin-CoA <=> 3-oxo-5,6-dehydrosuberyl-CoA semialdehyde | intracellular | 3.7.1.16 | - | -
3-oxo-5,6-dehydrosuberyl-CoA semialdehyde:NADP+ oxidoreductase | H2O + 3-oxo-5,6-dehydrosuberyl-CoA semialdehyde + NADP(+) <=> 2 H(+) + 3-oxo-5,6-dehydrosuberyl-CoA + NADPH | intracellular | 1.17.1.7 | - | -
2-(1,2-epoxy-1,2-dihydrophenyl)acetyl-CoA isomerase | oxepin-CoA <=> 2-(1,2-epoxy-1,2-dihydrophenyl)acetyl-CoA | intracellular | 5.3.3.18 | MetaCyc_GHMJ_5_MONOMER | -
phenylacetyl-CoA:oxygen oxidoreductase (1,2-epoxidizing) | H2O + 2-(1,2-epoxy-1,2-dihydrophenyl)acetyl-CoA + NADP(+) <=> H(+) + dioxygen + phenylacetyl-CoA(4-) + NADPH | intracellular | 1.14.13.149 | - | -
Phenylacetate:CoA ligase | diphosphate(3-) + AMP + phenylacetyl-CoA(4-) <=> CoA + ATP + phenylacetate | intracellular | 6.2.1.-, 6.2.1.30 | - | -

Subsystem: Phenylalanine metabolism